GCF_001422545 (apachecolab/GEM-Generation-Pipeline): genome-scale metabolic model of an organism or community that the file does not name
File GCF_001422545.xml in the GitHub repository apachecolab/GEM-Generation-Pipeline.

The model has 2086 reactions, 1398 metabolites and 821 genes. Metabolites by compartment: cytosol 935, extracellular space 234, periplasm 229.
The model file names no subsystems; reactions are grouped by the subsystem or pathway that their identifiers have in BiGG, VMH, KEGG or MetaCyc, so a group may be only a fragment of its pathway.

Subsystems (reactions, genes):
- Exchange and demand reactions: 237, 0
- Transport, Inner Membrane: 180, 60
- Transport: 116, 62
- Alternate Carbon Metabolism: 112, 79
- Nucleotide Salvage Pathway: 107, 66
- Cofactor and Prosthetic Group Biosynthesis: 104, 96
- Glycerophospholipid metabolism: 89, 13
- Transport, Outer Membrane Porin: 85, 6
- Transport, Outer Membrane: 50, 22
- Membrane Lipid Metabolism: 43, 16
- Inorganic Ion Transport and Metabolism: 40, 26
- Murein Recycling: 36, 23
- Cell Envelope Biosynthesis: 33, 23
- Nucleotide Metabolism: 33, 8
- Cholesterol degradation: 29, 3
- Amino Acid Metabolism: 28, 6
- Transport, extracellular: 27, 21
- Arginine and proline metabolism: 26, 21
- Purine and Pyrimidine Biosynthesis: 25, 28
- Glycolysis / Gluconeogenesis: 25, 37
- Valine, leucine, and isoleucine metabolism: 22, 19
- Reactions with no subsystem: 22, 14
- Methionine Metabolism: 21, 19
- Oxidative Phosphorylation: 21, 33
- PHAs Metabolism: 21, 1
- Tyrosine, Tryptophan, and Phenylalanine Metabolism: 20, 22
- Cofactor and Prosthetic Group Metabolism: 18, 18
- Threonine and Lysine Metabolism: 16, 20
- Citric Acid Cycle: 15, 14
- Transport, solvent extrusion: 15, 7
- Murein Biosynthesis: 15, 13
- Cysteine Metabolism: 13, 18
- Glycine and Serine Metabolism: 12, 14
- Butanoate metabolism: 12, 12
- Folate Metabolism: 12, 14
- Amino acids and related molecules: 12, 7
- Histidine metabolism: 12, 12
- Lipids: 11, 10
- Fatty Acid Metabolism: 11, 1
- Pentose phosphate pathway: 11, 14
- Pyruvate metabolism: 10, 7
- Purine metabolism: 10, 8
- Starch and sucrose metabolism: 10, 8
- Xenobiotic tolerance: 10, 5
- Valine, leucine and isoleucine degradation: 10, 10
- Lipid Metabolism: 9, 5
- Metabolite Repair: 8, 2
- Alternate Carbon, Levulinate Metabolism: 7, 1
- Alanine and Aspartate Metabolism: 7, 10
- Carbohydrates and related molecules: 7, 4
- Pyrimidine metabolism: 7, 6
- Fatty acid activation: 7, 1
- Tyrosine metabolism: 6, 3
- Aromatic Compounds Degradation, Nicotinic acid pathway: 6, 2
- Lysine metabolism: 6, 6
- Nitrogen metabolism: 6, 7
- Methylglyoxal Metabolism: 6, 10
- Fructose and mannose metabolism: 6, 4
- Alternate Carbon and Nitrogen source, Amines and Polyamines Metabolism: 6, 1
- Central Metabolism: 6, 10
- Mannan Metabolism: 6, 2
- Glutamate metabolism: 6, 7
- 4 hydroxyphenylacetate catabolism: 5, 1
- Fatty Acid Degradation: 5, 4
- Galactose metabolism: 5, 5
- Anaplerotic Reactions: 5, 7
- NAD Metabolism: 5, 3
- Aromatic Compounds Degradation, B Ketoadipate pathway: 4, 0
- Lysine biosynthesis: 4, 3
- Nucleotides: 4, 4
- Selenoamino acid metabolism: 4, 2
- Carbohydrate Metabolism: 4, 4
- Heavy Metal Tolerance: 4, 1
- Energy Metabolism: 4, 8
- Terpenoid backbone biosynthesis: 4, 2
- Fatty acid synthesis: 4, 6
- Iron uptake and metabolism: 4, 5
- Secondary transporters: 4, 4
- Xylan Metabolism: 4, 1
- Vitamins and Cofactor Biosynthesis: 4, 2
- Riboflavin metabolism: 3, 4
- Transport of unknown mechanism: 3, 0
- TCA cycle: 3, 6
- Other Amino Acid Metabolism: 3, 4
- Phenylalanine, tyrosine and tryptophan biosynthesis: 3, 4
- Propanoate metabolism: 3, 2
- Glyoxylate and dicarboxylate metabolism: 3, 4
- Glutathione metabolism: 3, 4
- Vitamin B6 metabolism: 3, 1
- Benzoate degradation: 2, 1
- Aromatic Acid Breakdown: 2, 1
- Alternate Carbon, Ascorbate and Aldarate Metabolism: 2, 0
- Nucleotides and nucleic acids: 2, 3
- Transport, ABC system: 2, 1
- Glycine, serine and threonine metabolism: 2, 2
- Redox Metabolism: 2, 3
- beta-Alanine metabolism: 2, 1
- ATP-driven transport: 2, 3
- ROS Detoxification: 2, 4
- Sulfite metabolism: 2, 1
- Membrane bioenergetics: 2, 4
- Folate biosynthesis: 2, 2
- Alternate Carbon and Nitrogen source, D Amino acids Metabolism: 2, 0
- Glucan Metabolism: 2, 2
- Glyoxylate Metabolism: 2, 2
- Photorespiration/Glyoxylate Degredation: 2, 4
- Stickland Reaction: 2, 1
- Energy Production and Conversion: 2, 2
- Biomass and maintenance functions: 2, 2
- Gluconeogenesis: 2, 1
- Pantothenate and CoA biosynthesis: 1, 1
- Pentose and glucuronate interconversions: 1, 1
- Alternate Carbon, Butanediol Metabolism: 1, 2
- Pyruvate Met: 1, 1
- Coenzymes and prosthetic groups: 1, 1
- IMP Biosynthesis: 1, 2
- Glycerolipid metabolism: 1, 3
- Sulfur metabolism: 1, 4
- Urea cycle/amino group metabolism: 1, 1
- Nicotinate and nicotinamide metabolism: 1, 1
- Cell Envelope Biosynthesis, Cellulose Metabolism: 1, 1
- Oxidoreduction of electron transfer metabolites: 1, 1
- Carbon metabolism: 1, 1
- Pyrimidine catabolism: 1, 0
- Methane metabolism: 1, 2
- Glycolysis: 1, 1
- One carbon pool by folate: 1, 1
- Membrane Metabolism: 1, 0
- Putative Transporters: 1, 0
- Amino acid metabolism: Alanine, Aspartate and Glutamate metabolism: 1, 1
- Aromatic Compounds Degradation, Toluene Pathway: 1, 0
- Fatty acid elongation: 1, 4
- L-alpha-aminoadipic acid (L-AAA) biosynthesis: 1, 1
- Laminarine Metabolism: 1, 1
- Polyprenyl Metabolism: 1, 0
- Inositol phosphate metabolism: 1, 0
- Other: 1, 0
- Nitrite metabolism: 1, 1
- Tryptophan metabolism: 1, 1
- Lysine degradation: 1, 1
- Porphyrin and chlorophyll metabolism: 1, 1
- Pyruvate metabolism/TCA Reactions: 1, 1
- Aromatic Compounds Degradation, Homogentisate pathway: 1, 1
- Phenylalanine metabolism: 1, 1
- Purine metabolism (De novo): 1, 1
- Translation: 1, 1
- Pyridoxine Metabolism: 1, 1
- Aminosugar metabolism: 1, 2
- Cell Wall/Membrane/Envelope Metabolism: 1, 1
- UREA CYCLE: 1, 0
- Channel-type facilitator: 1, 2

Biomass reaction Biomass reaction: 0.000223 10-Formyltetrahydrofolate + 0.513689 L-Alanine + 0.000223 S-Adenosyl-L-methionine + 0.295792 L-Arginine + 0.241055 L-Asparagine + 0.241055 L-Aspartate + 54.1248 ATP + 0.005205 Calcium + 0.005205 Chloride + 0.000576 Coenzyme A + 0.0001 Co2+ + 0.133508 CTP + 0.000709 Copper + 0.09158 L-Cysteine + 0.026166 DATP + 0.027017 DCTP + 0.027017 DGTP + 0.026166 DTTP + 0.000223 Flavin adenine dinucleotide oxidized + 0.006715 Fe2+ + 0.007808 Iron (Fe3+) + 0.26316 L-Glutamine + 0.26316 L-Glutamate + 0.612638 Glycine + 0.215096 GTP + 48.6015 H2O + 0.094738 L-Histidine + 0.290529 L-Isoleucine + 0.195193 Potassium + 0.450531 L-Leucine + 0.343161 L-Lysine + 0.153686 L-Methionine + 0.008675 Magnesium + 0.000223 5,10-Methylenetetrahydrofolate + 0.000691 Manganese + 0.0001 Menaquinol 8 + 0.001831 Nicotinamide adenine dinucleotide + 0.000447 Nicotinamide adenine dinucleotide phosphate + 0.185265 L-Phenylalanine + 0.221055 L-Proline + 0.000223 Pyridoxal 5'-phosphate + 0.000223 Riboflavin C17H20N4O6 + 0.215792 L-Serine + 0.004338 Sulfate + 0.000223 5,6,7,8-Tetrahydrofolate + 0.000223 Thiamine diphosphate + 0.253687 L-Threonine + 0.056843 L-Tryptophan + 0.137896 L-Tyrosine + 0.1 Undecaprenyl-diphospho-N-acetylmuramoyl-(N-acetylglucosamine)-L-ala-D-glu-meso-2,6-diaminopimeloyl-D-ala-D-ala + 0.144104 UTP + 0.423162 L-Valine + 0.000341 Zinc => 53.95 ADP + 53.95 H+ + 53.9457 Phosphate + 0.773903 Diphosphate